# De Novo Triacylglycerol Biosynthesis TG(18:0/20:3(5Z,8Z,11Z)/22:1(13Z)) (SMP0018518, PW019393)

Organism: Homo sapiens
Category: Metabolic

## Summary
A triglyceride (TG, triacylglycerol, TAG, or triacylglyceride) is an ester derived from glycerol and three fatty acids. Triglycerides are the main constituents of body fat in humans and other animals, as well as vegetable fat. They are also present in the blood to enable the bidirectional transference of adipose fat and blood glucose from the liver, and are a major component of human skin oils. (Wikipedia) De novo biosynthesis of triglycerides is also known as the phosphatidic acid pathway, and it is mainly associated with the liver and adipose tissue. All membrane-localized enzymes are coloured dark green in the image. First, dihydroxyacetone phosphate (or glycerone phosphate) from glycolysis is used by the cytosolic enzyme glycerol-3-phosphate dehydrogenase [NAD(+)] to synthesize sn-glycerol 3-phosphate. Second, the mitochondrial outer membrane enzyme glycerol-3-phosphate acyltransferase esterifies an acyl-group to the sn-1 position of sn-glycerol 3-phosphate to form 1-acyl-sn-glycerol 3-phosphate (lysophosphatidic acid or LPA). The next three steps are localized to the endoplasmic reticulum membrane. The enzyme 1-acyl-sn-glycerol-3-phosphate acyltransferase converts LPA into phosphatidic acid (1,2-diacyl-sn-glycerol 3-phosphate) by esterifying an acyl-group to the sn-2 position of the glycerol backbone. Next, magnesium-dependent phosphatidate phosphatase catalyzes the conversion of phosphatidic acid into diacylglycerol. Last, the enzyme diacylglycerol O-acyltransferase synthesizes triacylglycerol from diacylglycerol and a fatty acyl-CoA.

## Reactions
1. NADH + Dihydroxyacetone phosphate + Hydrogen Ion => NAD + Glycerol 3-phosphate; catalyst: Glycerol-3-phosphate dehydrogenase [NAD(+)], cytoplasmic (GPD1)
2. Stearoyl-CoA + Glycerol 3-phosphate => Coenzyme A + LPA(18:0/0:0); catalyst: Glycerol-3-phosphate acyltransferase 1, mitochondrial (GPAM)
3. LPA(18:0/0:0) + Meadoyl-CoA => Coenzyme A + PA(18:0/20:3(5Z,8Z,11Z)); catalyst: 1-acyl-sn-glycerol-3-phosphate acyltransferase alpha (AGPAT1)
4. Water + PA(18:0/20:3(5Z,8Z,11Z)) => DG(18:0/20:3(5Z,8Z,11Z)/0:0) + Phosphate; catalyst: Phosphatidate phosphatase LPIN1 (LPIN1)
5. DG(18:0/20:3(5Z,8Z,11Z)/0:0) + Erucoyl-CoA => Coenzyme A + TG(18:0/20:3(5Z,8Z,11Z)/22:1(13Z)); catalyst: Diacylglycerol O-acyltransferase 1 (DGAT1)

## Linked pathways
Glycolysis via Dihydroxyacetone phosphate

## Proteins
Glycerol-3-phosphate acyltransferase 1, mitochondrial (GPAM, Q9HCL2); Glycerol-3-phosphate dehydrogenase [NAD(+)], cytoplasmic (GPD1, P21695); 1-acyl-sn-glycerol-3-phosphate acyltransferase alpha (AGPAT1, Q99943); Diacylglycerol O-acyltransferase 1 (DGAT1, O75907); Phosphatidate phosphatase LPIN1 (LPIN1, Q14693)

## Metabolites
Coenzyme A; DG(18:0/20:3(5Z,8Z,11Z)/0:0); Dihydroxyacetone phosphate; Erucoyl-CoA; Glycerol 3-phosphate; Hydrogen Ion; LPA(18:0/0:0); Meadoyl-CoA; NAD; NADH; PA(18:0/20:3(5Z,8Z,11Z)); Phosphate; Stearoyl-CoA; TG(18:0/20:3(5Z,8Z,11Z)/22:1(13Z)); Water

## References
PMID 18238778, PMID 21873652, PMID 16214399, PMID 8944226, PMID 24549054, PMID 7772607, PMID 14702039, PMID 17974005